Cardiolipin Biosynthesis CL(i-14:0/a-15:0/i-15:0/i-19:0) (SMP0061330, PW062281)

Organism: Homo sapiens
Category: Metabolite Pathway / Disease

Reactions and transport:
1. NADH + Dihydroxyacetone phosphate + Hydrogen Ion => NAD + Glycerol 3-phosphate; catalysed by Glycerol-3-phosphate dehydrogenase [NAD(+)], cytoplasmic (GPD1)
2. Isotetradecanoyl-CoA + Glycerol 3-phosphate => Coenzyme A + LPA(i-14:0/0:0); catalysed by Glycerol-3-phosphate acyltransferase 1, mitochondrial (GPAM)
3. LPA(i-14:0/0:0) + Anteisopentadecanoyl-CoA => Coenzyme A + PA(i-14:0/a-15:0); catalysed by 1-acyl-sn-glycerol-3-phosphate acyltransferase epsilon (AGPAT5)
4. Cytidine triphosphate + PA(i-14:0/a-15:0) => CDP-DG(i-14:0/a-15:0) + Pyrophosphate; catalysed by Phosphatidate cytidylyltransferase 2 (CDS2); EC 2.7.7.41
5. CDP-DG(i-14:0/a-15:0) + Glycerol 3-phosphate => Cytidine monophosphate + PGP(i-14:0/a-15:0); catalysed by CDP-diacylglycerol--glycerol-3-phosphate 3-phosphatidyltransferase, mitochondrial (PGS1); EC 2.7.8.5
6. Water + PGP(i-14:0/a-15:0) => PG(i-14:0/a-15:0) + Phosphate; catalysed by Phosphatidylglycerophosphatase and protein-tyrosine phosphatase 1 (PTPMT1)
7. CDP-DG(i-15:0/i-19:0) + PG(i-14:0/a-15:0) => Cytidine monophosphate + CL(i-14:0/a-15:0/i-15:0/i-19:0); catalysed by Cardiolipin synthase (CRLS1)

Linked pathways:
Glycolysis via Dihydroxyacetone phosphate

Proteins:
Phosphatidate cytidylyltransferase 2 (CDS2, O95674); Cardiolipin synthase (CRLS1, Q9UJA2); CDP-diacylglycerol--glycerol-3-phosphate 3-phosphatidyltransferase, mitochondrial (PGS1, Q32NB8); Glycerol-3-phosphate acyltransferase 1, mitochondrial (GPAM, Q9HCL2); Glycerol-3-phosphate dehydrogenase [NAD(+)], cytoplasmic (GPD1, P21695); Phosphatidylglycerophosphatase and protein-tyrosine phosphatase 1 (PTPMT1, Q8WUK0); 1-acyl-sn-glycerol-3-phosphate acyltransferase epsilon (AGPAT5, Q9NUQ2)

Metabolites:
Anteisopentadecanoyl-CoA; CDP-DG(i-14:0/a-15:0); CDP-DG(i-15:0/i-19:0); CL(i-14:0/a-15:0/i-15:0/i-19:0); Coenzyme A; Cytidine monophosphate; Cytidine triphosphate; Dihydroxyacetone phosphate; Glycerol 3-phosphate; Hydrogen Ion; Isotetradecanoyl-CoA; LPA(i-14:0/0:0); NAD; NADH; PA(i-14:0/a-15:0); PG(i-14:0/a-15:0); PGP(i-14:0/a-15:0); Phosphate; Pyrophosphate; Water

Summary:
Cardiolipin (CL) is an important component of the inner mitochondrial membrane where it constitutes about 20% of the total lipid composition. It is essential for the optimal function of numerous enzymes that are involved in mitochondrial energy metabolism. (Wikipedia) Cardiolipin biosynthesis occurs mainly in the mitochondria, but there also exists an alternative synthesis route for CDP-diacylglycerol that takes place in the endoplasmic reticulum. This second route may supplement this pathway. All membrane-localized enzymes are coloured dark green in the image. First, dihydroxyacetone phosphate (or glycerone phosphate) from glycolysis is used by the cytosolic enzyme glycerol-3-phosphate dehydrogenase [NAD(+)] to synthesize sn-glycerol 3-phosphate. Second, the mitochondrial outer membrane enzyme glycerol-3-phosphate acyltransferase esterifies an acyl-group to the sn-1 position of sn-glycerol 3-phosphate to form 1-acyl-sn-glycerol 3-phosphate (lysophosphatidic acid or LPA). Third, the enzyme 1-acyl-sn-glycerol-3-phosphate acyltransferase converts LPA into phosphatidic acid (PA or 1,2-diacyl-sn-glycerol 3-phosphate) by esterifying an acyl-group to the sn-2 position of the glycerol backbone. PA is then transferred to the inner mitochondrial membrane to continue cardiolipin synthesis. Fourth, magnesium-dependent phosphatidate cytidylyltransferase catalyzes the conversion of PA into CDP-diacylglycerol. Fifth, CDP-diacylglycerol--glycerol-3-phosphate 3-phosphatidyltransferase synthesizes phosphatidylglycerophosphate (PGP). Sixth, phosphatidylglycerophosphatase and protein-tyrosine phosphatase dephosphorylates PGP to form phosphatidylglycerol (PG). Last, cardiolipin synthase catalyzes the synthesis of cardiolipin by transferring a phosphatidyl group from a second CDP-diacylglycerol to PG. It requires a divalent metal cation cofactor. Newly synthesized cardiolipins undergo remodeling, a process carried out by the enzyme tafazzin. A mutated tafazzin gene disrupts this post-synthetic remodeling and causes Barth syndrome (BTHS), an X-linked human disease (PMID: 16973164). BTHS patients seem to lack acyl specificity and consequently, many potential cardiolipin species can exist (PMID: 16226238).

References:
PMID 16678169, PMID 21173190, PMID 22409430, PMID 18238778, PMID 16460752, PMID 24549054, PMID 7772607, PMID 14702039, PMID 17974005